One subsystem of Lactobacillus plantarum strain Nizo2741 (Tjmoutinho/Lactobacillus), a genome-scale metabolic model of Lactiplantibacillus plantarum: 4 reactions and 9 genes.
The model file names no subsystems; reactions are grouped by the subsystem or pathway that their identifiers have in BiGG, VMH, KEGG or MetaCyc, so a group may be only a fragment of its pathway.

1. ATP:glycerol 3-phosphotransferase, EC 2.7.1.30
   ATP + Glycerol ⇌ ADP + H+ + Glycerol-3-phosphate  (cytosol)
   Genes: 1590_._208_._peg_._1436 or 1590_._208_._peg_._898

2. Glycerol:NAD+ oxidoreductase, EC 1.1.1.-, 1.1.1.1, 1.1.1.21
   NAD + Glycerol ⇌ NADH + H+ + D-Glyceraldehyde  (cytosol)
   Genes: 1590_._208_._peg_._187 or 1590_._208_._peg_._2116 or 1590_._208_._peg_._2687 or 1590_._208_._peg_._2922 or 1590_._208_._peg_._939

3. D-Glyceraldehyde:NAD+ oxidoreductase, EC 1.2.1.3
   H2O + NAD + D-Glyceraldehyde → NADH + 2 H+ + Glycerate  (cytosol)
   Genes: 1590_._208_._peg_._2034

4. propane-1,3-diol:NAD+ 1-oxidoreductase, EC 1.1.1.202
   NAD + 1,3-Propanediol ⇌ NADH + H+ + 3-Hydroxypropanal  (cytosol)
   Genes: 1590_._208_._peg_._2686 or 1590_._208_._peg_._2686

Subsystem: Glycerolipid metabolism